A KEGG organism pathway
Organism: Pseudomonas asiatica (Prokaryotes > Bacteria > other Gammaproteobacteria > Pseudomonas)
Genes are placed on KEGG's reference pathway by orthology. The organism may not use every step.
Only part of this genome's gene assignments is listed here. (part 3 of 3)

Further reactions:
- 3'-Phosphoadenylyl sulfate <=> Adenylyl sulfate. 3'-Phosphoadenylyl sulfate + H2O <=> Adenylyl sulfate + Orthophosphate (R00508, EC 3.1.3.7). Catalysed by 3'(2'), 5'-bisphosphate nucleotidase: cysQ (LG197_06405).
- O-Succinyl-L-homoserine + Hydrogen sulfide <=> L-Homocysteine + Succinate (R01288, EC 2.5.1.48). Catalysed by cystathionine gamma-synthase: LG197_08505.
- Hydrogen sulfide <=> Polysulfide. n Hydrogen sulfide + n Quinone <=> Polysulfide + n Hydroquinone (R10152, EC 1.8.5.4). Catalysed by sulfide:quinone oxidoreductase: LG197_05210.
- Thiosulfate <=> Sulfite. Thiosulfate + Cyanide ion <=> Sulfite + Thiocyanate (R01931, EC 2.8.1.1). Catalysed by thiosulfate/3-mercaptopyruvate sulfurtransferase: LG197_02225, LG197_03295; thiosulfate sulfurtransferase: glpE (LG197_07130).
- Carbamoyl phosphate <=> Ammonia + CO2. ATP + Ammonia + HCO3- <=> ADP + Carbamoyl phosphate + H2O (R00150, EC 2.7.2.2). Catalysed by carbamate kinase: arcC (LG197_10325).
- D-Glucose 1-phosphate <=> UDP-glucose. UTP + D-Glucose 1-phosphate <=> Diphosphate + UDP-glucose (R00289, EC 2.7.7.9). Catalysed by UTP--glucose-1-phosphate uridylyltransferase: galU (LG197_22725).
- UDP-glucose <=> UDP-glucuronate. UDP-glucose + H2O + 2 NAD+ <=> UDP-glucuronate + 2 NADH + 2 H+ (R00286, EC 1.1.1.22). Catalysed by UDPglucose 6-dehydrogenase: LG197_12040, LG197_20530.
- O-Phospho-L-serine <=> L-Serine. O-Phospho-L-serine + H2O <=> L-Serine + Orthophosphate (R00582, EC 3.1.3.3). Catalysed by phosphoserine phosphatase: serB (LG197_02235).
- (R)-Lactate <=> Pyruvate. (R)-Lactate + NAD+ <=> Pyruvate + NADH + H+ (R00704, EC 1.1.1.28). Catalysed by D-lactate dehydrogenase: LG197_11345.
- Ethanol <=> Acetaldehyde. Ethanol + NADP+ <=> Acetaldehyde + NADPH + H+ (R00746, EC 1.1.1.2). Catalysed by alcohol dehydrogenase (NADP+): calA (LG197_22030).
- Ethanol <=> Acetaldehyde. Ethanol + NAD+ <=> Acetaldehyde + NADH + H+ (R00754, EC 1.1.1.1). Catalysed by S-(hydroxymethyl)glutathione dehydrogenase / alcohol dehydrogenase: LG197_08985, LG197_11190, LG197_22180; alcohol dehydrogenase, propanol-preferring: adhP (LG197_22820).
- D-Fructose 1-phosphate <=> Glycerone phosphate. D-Fructose 1-phosphate <=> Glycerone phosphate + D-Glyceraldehyde (R02568, EC 4.1.2.13). Catalysed by fructose-bisphosphate aldolase, class II: fba.
- D-Glucono-1,5-lactone <=> D-Gluconic acid. D-Glucono-1,5-lactone + H2O <=> D-Gluconic acid (R01519, EC 3.1.1.17). Catalysed by gluconolactonase: LG197_13785.
- beta-D-Glucose <=> beta-D-Glucose 6-phosphate. ATP + beta-D-Glucose <=> ADP + beta-D-Glucose 6-phosphate (R01600, EC 2.7.1.2). Catalysed by glucokinase: LG197_10385.
- alpha-D-Glucose <=> alpha-D-Glucose 6-phosphate. ATP + alpha-D-Glucose <=> ADP + alpha-D-Glucose 6-phosphate (R01786, EC 2.7.1.2). Catalysed by glucokinase: LG197_10385.
- D-Glucose 1-phosphate <=> alpha-D-Glucose 6-phosphate (R00959, EC 5.4.2.2). Catalysed by phosphoglucomutase: pgm (LG197_20960); phosphomannomutase / phosphoglucomutase: LG197_04295, LG197_11995.
- Butanal <=> Butanoyl-CoA. Butanal + CoA + NAD+ <=> Butanoyl-CoA + NADH + H+ (R01172, EC 1.2.1.10). Catalysed by acetaldehyde dehydrogenase: LG197_17410, LG197_17485.
- Butanoyl-CoA <=> Crotonoyl-CoA. Butanoyl-CoA + NAD+ <=> Crotonoyl-CoA + NADH + H+ (R01171, EC 1.3.1.44). Catalysed by enoyl-[acyl-carrier protein] reductase / trans-2-enoyl-CoA reductase (NAD+): LG197_00610.
- Butanoyl-CoA <=> Crotonoyl-CoA. Butanoyl-CoA + FAD <=> FADH2 + Crotonoyl-CoA (R01175, EC 1.3.8.1). Catalysed by butyryl-CoA dehydrogenase: LG197_13975.
- Pyridoxamine <=> Pyridoxal. Pyridoxamine + H2O + Oxygen <=> Pyridoxal + Ammonia + Hydrogen peroxide (R01710, EC 1.4.3.5). Catalysed by pyridoxamine 5'-phosphate oxidase: pdxH (LG197_27645).
- Pyridoxine <=> Pyridoxal. Pyridoxine + Oxygen <=> Pyridoxal + Hydrogen peroxide (R01711, EC 1.4.3.5). Catalysed by pyridoxamine 5'-phosphate oxidase: pdxH.
- L-Homoserine <=> O-Phospho-L-homoserine. ATP + L-Homoserine <=> ADP + O-Phospho-L-homoserine (R01771, EC 2.7.1.39). Catalysed by homoserine kinase type II: LG197_05555.
- O-Phospho-L-homoserine <=> L-Threonine. O-Phospho-L-homoserine + H2O <=> L-Threonine + Orthophosphate (R01466, EC 4.2.3.1). Catalysed by threonine synthase: LG197_08520, thrC (LG197_10740).
- L-Threonine <=> Glycine. L-Threonine <=> Glycine + Acetaldehyde (R00751, EC 4.1.2.48). Catalysed by threonine aldolase: LG197_06720.
- L-Homoserine <=> L-Aspartate 4-semialdehyde. L-Homoserine + NAD+ <=> L-Aspartate 4-semialdehyde + NADH + H+ (R01773, EC 1.1.1.3). Catalysed by homoserine dehydrogenase: LG197_08530, LG197_10735.
- L-Homoserine <=> L-Aspartate 4-semialdehyde. L-Homoserine + NADP+ <=> L-Aspartate 4-semialdehyde + NADPH + H+ (R01775, EC 1.1.1.3). Catalysed by homoserine dehydrogenase: LG197_08530, LG197_10735.
- L-Homoserine <=> O-Succinyl-L-homoserine. Succinyl-CoA + L-Homoserine <=> CoA + O-Succinyl-L-homoserine (R01777, EC 2.3.1.46). Catalysed by homoserine O-acetyltransferase/O-succinyltransferase: LG197_03190.
- epsilon-Caprolactone <=> 6-Hydroxyhexanoic acid. epsilon-Caprolactone + H2O <=> 6-Hydroxyhexanoic acid (R03751, EC 3.1.1.17). Catalysed by gluconolactonase: LG197_13785.
- N-Succinyl-LL-2,6-diaminoheptanedioate <=> LL-2,6-Diaminoheptanedioate. N-Succinyl-LL-2,6-diaminoheptanedioate + H2O <=> Succinate + LL-2,6-Diaminoheptanedioate (R02734, EC 3.5.1.18). Catalysed by succinyl-diaminopimelate desuccinylase: dapE (LG197_11015).
- LL-2,6-Diaminoheptanedioate <=> meso-2,6-Diaminoheptanedioate (R02735, EC 5.1.1.7). Catalysed by diaminopimelate epimerase: dapF (LG197_03900).
- meso-2,6-Diaminoheptanedioate <=> L-Lysine. meso-2,6-Diaminoheptanedioate <=> L-Lysine + CO2 (R00451, EC 4.1.1.20). Catalysed by diaminopimelate decarboxylase: lysA (LG197_03895), lysA (LG197_13220).
- L-Fuculose 1-phosphate <=> (S)-Lactaldehyde + Glycerone phosphate. L-Fuculose 1-phosphate <=> Glycerone phosphate + (S)-Lactaldehyde (R02262, EC 4.1.2.17). Catalysed by L-fuculose-phosphate aldolase: LG197_13160.
- D-Fructose <=> D-Fructose 1-phosphate. Protein N(pi)-phospho-L-histidine + D-Fructose <=> Protein histidine + D-Fructose 1-phosphate (R03232, EC 2.7.1.202). Catalysed by fructose PTS system EIIBC or EIIC component: LG197_09445.
- 2-Carboxy-2,5-dihydro-5-oxofuran-2-acetate <=> 3-Carboxy-cis,cis-muconate (R03307, EC 5.5.1.2). Catalysed by 3-carboxy-cis,cis-muconate cycloisomerase: LG197_28370.
- 2-Carboxy-2,5-dihydro-5-oxofuran-2-acetate <=> 2-Oxo-2,3-dihydrofuran-5-acetate. 2-Carboxy-2,5-dihydro-5-oxofuran-2-acetate <=> 2-Oxo-2,3-dihydrofuran-5-acetate + CO2 (R03470, EC 4.1.1.44). Catalysed by 4-carboxymuconolactone decarboxylase: LG197_09980, LG197_21315, pcaC (LG197_28360).
- 3-Hydroxy-3-(4-methylpent-3-en-1-yl)glutaryl-CoA <=> 7-Methyl-3-oxo-6-octenoyl-CoA. 3-Hydroxy-3-(4-methylpent-3-en-1-yl)glutaryl-CoA <=> 7-Methyl-3-oxo-6-octenoyl-CoA + Acetate (R08090, EC 4.1.3.4). Catalysed by hydroxymethylglutaryl-CoA lyase: LG197_20750.
- 7-Methyl-3-oxo-6-octenoyl-CoA <=> 5-Methylhex-4-enoyl-CoA + Acetyl-CoA. 7-Methyl-3-oxo-6-octenoyl-CoA + CoA <=> 5-Methylhex-4-enoyl-CoA + Acetyl-CoA (R08091, EC 2.3.1.16). Catalysed by acetyl-CoA acyltransferase: fadA, LG197_15375.
- (2E)-5-Methylhexa-2,4-dienoyl-CoA <=> 3-Hydroxy-5-methylhex-4-enoyl-CoA. (2E)-5-Methylhexa-2,4-dienoyl-CoA + H2O <=> 3-Hydroxy-5-methylhex-4-enoyl-CoA (R08093, EC 4.2.1.17). Catalysed by enoyl-CoA hydratase: LG197_13980, LG197_19000; 3-hydroxyacyl-CoA dehydrogenase / enoyl-CoA hydratase / 3-hydroxybutyryl-CoA epimerase / enoyl-CoA isomerase: fadB.
- 3-Hydroxy-5-methylhex-4-enoyl-CoA <=> 5-Methyl-3-oxo-4-hexenoyl-CoA. 3-Hydroxy-5-methylhex-4-enoyl-CoA + NAD+ <=> 5-Methyl-3-oxo-4-hexenoyl-CoA + NADH + H+ (R08094, EC 1.1.1.35). Catalysed by 3-hydroxyacyl-CoA dehydrogenase / enoyl-CoA hydratase / 3-hydroxybutyryl-CoA epimerase / enoyl-CoA isomerase: fadB.
- 5-Methyl-3-oxo-4-hexenoyl-CoA <=> 3-Methylcrotonyl-CoA. 5-Methyl-3-oxo-4-hexenoyl-CoA + CoA <=> 3-Methylcrotonyl-CoA + Acetyl-CoA (R08095, EC 2.3.1.16). Catalysed by acetyl-CoA acyltransferase: fadA, LG197_15375.
- 2-Aminoethylphosphonate <=> Phosphonoacetaldehyde. 2-Aminoethylphosphonate + Pyruvate <=> Phosphonoacetaldehyde + L-Alanine (R04152, EC 2.6.1.37). Catalysed by 2-aminoethylphosphonate-pyruvate transaminase: LG197_13930.
- O-Phospho-L-serine <=> 3-Phosphonooxypyruvate. O-Phospho-L-serine + 2-Oxoglutarate <=> 3-Phosphonooxypyruvate + L-Glutamate (R04173, EC 2.6.1.52). Catalysed by phosphoserine aminotransferase: serC (LG197_11945).
- 2,3,4,5-Tetrahydrodipicolinate <=> (2S,4S)-4-Hydroxy-2,3,4,5-tetrahydrodipicolinate. 2,3,4,5-Tetrahydrodipicolinate + NAD+ + H2O <=> (2S,4S)-4-Hydroxy-2,3,4,5-tetrahydrodipicolinate + NADH + H+ (R04198, EC 1.17.1.8). Catalysed by 4-hydroxy-tetrahydrodipicolinate reductase: dapB (LG197_01165).
- 2,3,4,5-Tetrahydrodipicolinate <=> (2S,4S)-4-Hydroxy-2,3,4,5-tetrahydrodipicolinate. 2,3,4,5-Tetrahydrodipicolinate + NADP+ + H2O <=> (2S,4S)-4-Hydroxy-2,3,4,5-tetrahydrodipicolinate + NADPH + H+ (R04199, EC 1.17.1.8). Catalysed by 4-hydroxy-tetrahydrodipicolinate reductase: dapB.
- 3-Chloro-cis,cis-muconate <=> Protoanemonin. 3-Chloro-cis,cis-muconate <=> Protoanemonin + Hydrochloric acid + CO2 (R05390, EC 5.5.1.1). Catalysed by muconate cycloisomerase: LG197_21495.
- Protoanemonin <=> cis-Acetylacrylate. Protoanemonin + H2O <=> cis-Acetylacrylate (R05510, EC 3.1.1.45). Catalysed by carboxymethylenebutenolidase: LG197_17325.
- 2,3,4,5-Tetrahydrodipicolinate <=> N-Succinyl-2-L-amino-6-oxoheptanedioate. Succinyl-CoA + 2,3,4,5-Tetrahydrodipicolinate + H2O <=> CoA + N-Succinyl-2-L-amino-6-oxoheptanedioate (R04365, EC 2.3.1.117). Catalysed by 2,3,4,5-tetrahydropyridine-2,6-dicarboxylate N-succinyltransferase: dapD (LG197_11040).
- N-Succinyl-LL-2,6-diaminoheptanedioate <=> N-Succinyl-2-L-amino-6-oxoheptanedioate. N-Succinyl-LL-2,6-diaminoheptanedioate + 2-Oxoglutarate <=> N-Succinyl-2-L-amino-6-oxoheptanedioate + L-Glutamate (R04475, EC 2.6.1.17). Catalysed by acetylornithine/N-succinyldiaminopimelate aminotransferase: LG197_06995; N-succinyldiaminopimelate aminotransferase: dapC (LG197_11055).
- cis-4-Carboxymethylenebut-2-en-4-olide <=> 2-Maleylacetate. cis-4-Carboxymethylenebut-2-en-4-olide + H2O <=> 2-Maleylacetate (R03893, EC 3.1.1.45). Catalysed by carboxymethylenebutenolidase: LG197_17325.
- Ethanol <=> Acetaldehyde. Ethanol + 2 Ferricytochrome c <=> 2 Ferrocytochrome c + Acetaldehyde + 2 H+ (R05198, EC 1.1.2.8). Catalysed by alcohol dehydrogenase (cytochrome c): exaA (LG197_16415), pedH (LG197_16440).
- 2-Chloroethanol <=> Chloroacetaldehyde. 2-Chloroethanol + 2 Ferricytochrome c <=> Chloroacetaldehyde + 2 Ferrocytochrome c + 2 H+ (R05285, EC 1.1.2.8). Catalysed by alcohol dehydrogenase (cytochrome c): exaA, pedH.
- Chloroacetaldehyde <=> Chloroacetic acid. Chloroacetaldehyde + NAD+ + H2O <=> Chloroacetic acid + NADH + H+ (R05286, EC 1.2.1.3). Catalysed by aldehyde dehydrogenase (NAD+): LG197_21530.
- 4-Methylmuconolactone <=> 3-Methyl-cis,cis-hexadienedioate (R05300, EC 5.5.1.1). Catalysed by muconate cycloisomerase: LG197_21495.
- trans-3-Chloro-2-propene-1-ol <=> trans-3-Chloroallyl aldehyde. trans-3-Chloro-2-propene-1-ol + NAD+ <=> trans-3-Chloroallyl aldehyde + NADH + H+ (R05233, EC 1.1.1.1). Catalysed by S-(hydroxymethyl)glutathione dehydrogenase / alcohol dehydrogenase: LG197_08985, LG197_11190, LG197_22180; alcohol dehydrogenase, propanol-preferring: adhP.
- trans-3-Chloroallyl aldehyde <=> trans-3-Chloroacrylic acid. trans-3-Chloroallyl aldehyde + H2O <=> trans-3-Chloroacrylic acid + 2 H+ (R05237, EC 1.2.1.3). Catalysed by aldehyde dehydrogenase (NAD+): LG197_21530.
- cis-3-Chloro-2-propene-1-ol <=> cis-3-Chloroallyl aldehyde. cis-3-Chloro-2-propene-1-ol + NAD+ <=> cis-3-Chloroallyl aldehyde + NADH + H+ (R05234, EC 1.1.1.1). Catalysed by S-(hydroxymethyl)glutathione dehydrogenase / alcohol dehydrogenase: LG197_08985, LG197_11190, LG197_22180; alcohol dehydrogenase, propanol-preferring: adhP.
- cis-3-Chloroallyl aldehyde <=> cis-3-Chloroacrylic acid. cis-3-Chloroallyl aldehyde + H2O <=> cis-3-Chloroacrylic acid + 2 H+ (R05238, EC 1.2.1.3). Catalysed by aldehyde dehydrogenase (NAD+): LG197_21530.
- Styrene-cis-2,3-dihydrodiol <=> 3-Vinylcatechol. Styrene-cis-2,3-dihydrodiol + NAD+ <=> 3-Vinylcatechol + NADH + H+ (R05354, EC 1.3.1.19). Catalysed by cis-1,2-dihydrobenzene-1,2-diol/chlorobenzene dihydrodiol dehydrogenase: bphB.
- Phenylacetaldehyde <=> Phenylacetic acid. Phenylacetaldehyde + NAD+ + H2O <=> Phenylacetic acid + NADH + H+ (R02536, EC 1.2.1.39). Catalysed by phenylacetaldehyde dehydrogenase: LG197_20275.
- Benzoylacetyl-CoA <=> Benzoyl-CoA. Benzoylacetyl-CoA + CoA <=> Benzoyl-CoA + Acetyl-CoA (R05506, EC 2.3.1.16). Catalysed by acetyl-CoA acyltransferase: fadA, LG197_15375.
- Phenylpropanoate <=> cis-3-(Carboxy-ethyl)-3,5-cyclo-hexadiene-1,2-diol. Phenylpropanoate + Oxygen + NADH + H+ <=> cis-3-(Carboxy-ethyl)-3,5-cyclo-hexadiene-1,2-diol + NAD+ (R06782, EC 1.14.12.19). Catalysed by 3-phenylpropionate/trans-cinnamate dioxygenase ferredoxin reductase component: LG197_15265.
- Trichloroethene <=> Formate. Trichloroethene + Oxygen + 2 H2O + NADH + H+ <=> 2 Formate + 3 Hydrochloric acid + NAD+ (R09152, EC 1.14.12.11). Catalysed by benzene/toluene/chlorobenzene dioxygenase subunit alpha: LG197_17450; benzene/toluene/chlorobenzene dioxygenase subunit beta: LG197_17455; benzene/toluene/chlorobenzene dioxygenase ferredoxin component: LG197_17460; benzene/toluene/chlorobenzene dioxygenase ferredoxin reductase component: LG197_17465.
- 4-Chlorocatechol <=> 3-Chloro-cis,cis-muconate. 4-Chlorocatechol + Oxygen <=> 3-Chloro-cis,cis-muconate (R04258, EC 1.13.11.1). Catalysed by catechol 1,2-dioxygenase: catA.
- cis-2-Chloro-4-carboxymethylenebut-2-en-1,4-olide <=> 2-Chloromaleylacetate. cis-2-Chloro-4-carboxymethylenebut-2-en-1,4-olide + H2O <=> 2-Chloromaleylacetate (R05511, EC 3.1.1.45). Catalysed by carboxymethylenebutenolidase: LG197_17325.
- Chlorobenzene <=> 3-Chloro-cis-1,2-dihydroxycyclohexa-3,5-diene. Chlorobenzene + Oxygen + NADH + H+ <=> 3-Chloro-cis-1,2-dihydroxycyclohexa-3,5-diene + NAD+ (R06856, EC 1.14.12.26). Catalysed by benzene/toluene/chlorobenzene dioxygenase subunit alpha: LG197_17450; benzene/toluene/chlorobenzene dioxygenase subunit beta: LG197_17455; benzene/toluene/chlorobenzene dioxygenase ferredoxin component: LG197_17460; benzene/toluene/chlorobenzene dioxygenase ferredoxin reductase component: LG197_17465.
- 3-Chloro-cis-1,2-dihydroxycyclohexa-3,5-diene <=> 3-Chlorocatechol. 3-Chloro-cis-1,2-dihydroxycyclohexa-3,5-diene + NAD+ <=> 3-Chlorocatechol + NADH + H+ (R06857, EC 1.3.1.119). Catalysed by cis-1,2-dihydrobenzene-1,2-diol/chlorobenzene dihydrodiol dehydrogenase: bphB.
- trans-4-Carboxymethylenebut-2-en-4-olide <=> 2-Maleylacetate. trans-4-Carboxymethylenebut-2-en-4-olide + H2O <=> 2-Maleylacetate (R06838, EC 3.1.1.45). Catalysed by carboxymethylenebutenolidase: LG197_17325.
- 1,2,4-Trichlorobenzene <=> 3,4,6-Trichloro-cis-1,2-dihydroxycyclohexa-3,5-diene. 1,2,4-Trichlorobenzene + NADH + H+ + Oxygen <=> 3,4,6-Trichloro-cis-1,2-dihydroxycyclohexa-3,5-diene + NAD+ (R06831, EC 1.14.12.26). Catalysed by benzene/toluene/chlorobenzene dioxygenase subunit alpha: LG197_17450; benzene/toluene/chlorobenzene dioxygenase subunit beta: LG197_17455; benzene/toluene/chlorobenzene dioxygenase ferredoxin component: LG197_17460; benzene/toluene/chlorobenzene dioxygenase ferredoxin reductase component: LG197_17465.
- 3,4,6-Trichloro-cis-1,2-dihydroxycyclohexa-3,5-diene <=> 3,4,6-Trichlorocatechol. 3,4,6-Trichloro-cis-1,2-dihydroxycyclohexa-3,5-diene + NAD+ <=> 3,4,6-Trichlorocatechol + NADH + H+ (R06832, EC 1.3.1.119). Catalysed by cis-1,2-dihydrobenzene-1,2-diol/chlorobenzene dihydrodiol dehydrogenase: bphB.
- 2,5-Dichloro-carboxymethylenebut-2-en-4-olide <=> 2,5-Dichloro-4-oxohex-2-enedioate. 2,5-Dichloro-carboxymethylenebut-2-en-4-olide + H2O <=> 2,5-Dichloro-4-oxohex-2-enedioate (R06835, EC 3.1.1.45). Catalysed by carboxymethylenebutenolidase: LG197_17325.
- 1,4-Dichlorobenzene <=> 3,6-Dichloro-cis-1,2-dihydroxycyclohexa-3,5-diene. 1,4-Dichlorobenzene + Oxygen + NADH + H+ <=> 3,6-Dichloro-cis-1,2-dihydroxycyclohexa-3,5-diene + NAD+ (R05429, EC 1.14.12.26). Catalysed by benzene/toluene/chlorobenzene dioxygenase subunit alpha: LG197_17450; benzene/toluene/chlorobenzene dioxygenase subunit beta: LG197_17455; benzene/toluene/chlorobenzene dioxygenase ferredoxin component: LG197_17460; benzene/toluene/chlorobenzene dioxygenase ferredoxin reductase component: LG197_17465.
- 3,6-Dichloro-cis-1,2-dihydroxycyclohexa-3,5-diene <=> 3,6-Dichlorocatechol. 3,6-Dichloro-cis-1,2-dihydroxycyclohexa-3,5-diene + NAD+ <=> 3,6-Dichlorocatechol + NADH + H+ (R05397, EC 1.3.1.119). Catalysed by cis-1,2-dihydrobenzene-1,2-diol/chlorobenzene dihydrodiol dehydrogenase: bphB.
- 1-Hydroxymethylnaphthalene <=> 1-Naphthaldehyde. 1-Hydroxymethylnaphthalene + NAD+ <=> 1-Naphthaldehyde + NADH + H+ (R06917, EC 1.1.1.1). Catalysed by S-(hydroxymethyl)glutathione dehydrogenase / alcohol dehydrogenase: LG197_08985, LG197_11190, LG197_22180; alcohol dehydrogenase, propanol-preferring: adhP.
- (2-Naphthyl)methanol <=> 2-Naphthaldehyde. (2-Naphthyl)methanol + NAD+ <=> 2-Naphthaldehyde + NADH + H+ (R06927, EC 1.1.1.1). Catalysed by S-(hydroxymethyl)glutathione dehydrogenase / alcohol dehydrogenase: LG197_08985, LG197_11190, LG197_22180; alcohol dehydrogenase, propanol-preferring: adhP.
- 2-Phenylacetamide <=> Phenylacetic acid. 2-Phenylacetamide + H2O <=> Phenylacetic acid + Ammonia (R02540, EC 3.5.1.4). Catalysed by amidase: LG197_19680, LG197_20495, LG197_22405.
- 1,2-Dihydrophthalic acid <=> Phthalate. 1,2-Dihydrophthalic acid + NAD+ <=> Phthalate + NADH + H+ (R07703, EC 1.3.1.19). Catalysed by cis-1,2-dihydrobenzene-1,2-diol/chlorobenzene dihydrodiol dehydrogenase: bphB.
- Benzamide <=> Benzoate. Benzamide + H2O <=> Benzoate + Ammonia (R05590, EC 3.5.1.4). Catalysed by amidase: LG197_19680, LG197_20495, LG197_22405.
- Trinitrotoluene <=> 4-Hydroxylamino-2,6-dinitrotoluene. Trinitrotoluene + 2 NADPH + 2 H+ <=> 4-Hydroxylamino-2,6-dinitrotoluene + 2 NADP+ + H2O (R08014, EC 1.-.-.-). Catalysed by nitroreductase / dihydropteridine reductase: LG197_22000; N-ethylmaleimide reductase: LG197_08960.
- Trinitrotoluene <=> 4-Hydroxylamino-2,6-dinitrotoluene. Trinitrotoluene + 2 NADH + 2 H+ <=> 4-Hydroxylamino-2,6-dinitrotoluene + 2 NAD+ + H2O (R08017, EC 1.-.-.-). Catalysed by nitroreductase / dihydropteridine reductase: LG197_22000; N-ethylmaleimide reductase: LG197_08960.
- Trinitrotoluene <=> 2-Hydroxylamino-4,6-dinitrotoluene. Trinitrotoluene + 2 NADH + 2 H+ <=> 2-Hydroxylamino-4,6-dinitrotoluene + 2 NAD+ + H2O (R08042, EC 1.-.-.-). Catalysed by nitroreductase / dihydropteridine reductase: LG197_22000; N-ethylmaleimide reductase: LG197_08960.
- 2-Fluorobenzoate <=> 2-Fluorocyclohexadiene-cis,cis-1,2-diol-1-carboxylate. 2-Fluorobenzoate + NADH + H+ + Oxygen <=> 2-Fluorocyclohexadiene-cis,cis-1,2-diol-1-carboxylate + NAD+ (R08100, EC 1.14.12.10). Catalysed by benzoate/toluate 1,2-dioxygenase subunit alpha: benA; benzoate/toluate 1,2-dioxygenase subunit beta: benB; benzoate/toluate 1,2-dioxygenase reductase component: LG197_19390.
- 2-Fluorobenzoate <=> 6-Fluorocyclohexadiene-cis,cis-1,2-diol-1-carboxylate. 2-Fluorobenzoate + NADH + H+ + Oxygen <=> 6-Fluorocyclohexadiene-cis,cis-1,2-diol-1-carboxylate + NAD+ (R08101, EC 1.14.12.10). Catalysed by benzoate/toluate 1,2-dioxygenase subunit alpha: benA; benzoate/toluate 1,2-dioxygenase subunit beta: benB; benzoate/toluate 1,2-dioxygenase reductase component: LG197_19390.
- 3-Fluorocatechol <=> 2-Fluoro-cis,cis-muconate. 3-Fluorocatechol + Oxygen <=> 2-Fluoro-cis,cis-muconate (R08114, EC 1.13.11.1). Catalysed by catechol 1,2-dioxygenase: catA.
- 5-Fluoromuconolactone <=> 2-Maleylacetate. 5-Fluoromuconolactone + H2O <=> 2-Maleylacetate + Hydrofluoric acid (R08120, EC 3.1.1.45). Catalysed by carboxymethylenebutenolidase: LG197_17325.
- 4-Fluorocatechol <=> 3-Fluoro-cis,cis-muconate. 4-Fluorocatechol + Oxygen <=> 3-Fluoro-cis,cis-muconate (R08115, EC 1.13.11.1). Catalysed by catechol 1,2-dioxygenase: catA.
- 3-Fluoro-cis,cis-muconate <=> 4-Fluoromuconolactone (R08116, EC 5.5.1.1). Catalysed by muconate cycloisomerase: LG197_21495.
- 4-Fluoromuconolactone <=> 2-Maleylacetate. 4-Fluoromuconolactone + H2O <=> 2-Maleylacetate + Hydrofluoric acid (R08121, EC 3.1.1.45). Catalysed by carboxymethylenebutenolidase: LG197_17325.
- 3-Fluorobenzoate <=> 3-Fluorocyclohexadiene-cis,cis-1,2-diol-1-carboxylate. 3-Fluorobenzoate + NADH + Oxygen + H+ <=> 3-Fluorocyclohexadiene-cis,cis-1,2-diol-1-carboxylate + NAD+ (R08108, EC 1.14.12.10). Catalysed by benzoate/toluate 1,2-dioxygenase subunit alpha: benA; benzoate/toluate 1,2-dioxygenase subunit beta: benB; benzoate/toluate 1,2-dioxygenase reductase component: LG197_19390.
- 3-Fluorocyclohexadiene-cis,cis-1,2-diol-1-carboxylate <=> 3-Fluorocatechol. 3-Fluorocyclohexadiene-cis,cis-1,2-diol-1-carboxylate + NAD+ <=> 3-Fluorocatechol + NADH + CO2 + H+ (R08111, EC 1.3.1.25). Catalysed by dihydroxycyclohexadiene carboxylate dehydrogenase: LG197_19385.
- 3-Fluorobenzoate <=> 5-Fluorocyclohexadiene-cis,cis-1,2-diol-1-carboxylate. 3-Fluorobenzoate + NADH + H+ + Oxygen <=> 5-Fluorocyclohexadiene-cis,cis-1,2-diol-1-carboxylate + NAD+ (R08109, EC 1.14.12.10). Catalysed by benzoate/toluate 1,2-dioxygenase subunit alpha: benA; benzoate/toluate 1,2-dioxygenase subunit beta: benB; benzoate/toluate 1,2-dioxygenase reductase component: LG197_19390.
- 5-Fluorocyclohexadiene-cis,cis-1,2-diol-1-carboxylate <=> 4-Fluorocatechol. 5-Fluorocyclohexadiene-cis,cis-1,2-diol-1-carboxylate + NAD+ <=> 4-Fluorocatechol + NADH + CO2 + H+ (R08112, EC 1.3.1.25). Catalysed by dihydroxycyclohexadiene carboxylate dehydrogenase: LG197_19385.
- 4-Fluorobenzoate <=> 4-Fluorocyclohexadiene-cis,cis-1,2-diol-1-carboxylate. 4-Fluorobenzoate + NADH + H+ + Oxygen <=> 4-Fluorocyclohexadiene-cis,cis-1,2-diol-1-carboxylate + NAD+ (R08110, EC 1.14.12.10). Catalysed by benzoate/toluate 1,2-dioxygenase subunit alpha: benA; benzoate/toluate 1,2-dioxygenase subunit beta: benB; benzoate/toluate 1,2-dioxygenase reductase component: LG197_19390.
- 4-Fluorocyclohexadiene-cis,cis-1,2-diol-1-carboxylate <=> 4-Fluorocatechol. 4-Fluorocyclohexadiene-cis,cis-1,2-diol-1-carboxylate + NAD+ <=> 4-Fluorocatechol + NADH + CO2 + H+ (R08113, EC 1.3.1.25). Catalysed by dihydroxycyclohexadiene carboxylate dehydrogenase: LG197_19385.
- L-Fuconate <=> 2-Dehydro-3-deoxy-L-fuconate. L-Fuconate <=> 2-Dehydro-3-deoxy-L-fuconate + H2O (R03688, EC 4.2.1.68). Catalysed by L-fuconate dehydratase: LG197_17565.
- Tetrachlorocatechol <=> Tetrachloro-cis,cis-muconate. Tetrachlorocatechol + Oxygen <=> Tetrachloro-cis,cis-muconate (R09134, EC 1.13.11.1). Catalysed by catechol 1,2-dioxygenase: catA.
- 2,3,5-Trichlorodienelactone <=> 2,3,5-Trichloromaleylacetate. 2,3,5-Trichlorodienelactone + H2O <=> 2,3,5-Trichloromaleylacetate (R09136, EC 3.1.1.45). Catalysed by carboxymethylenebutenolidase: LG197_17325.
- 3-Chloro-2-methyldienelactone <=> 3-Chloro-2-methylmaleylacetate. 3-Chloro-2-methyldienelactone + H2O <=> 3-Chloro-2-methylmaleylacetate (R09220, EC 3.1.1.45). Catalysed by carboxymethylenebutenolidase: LG197_17325.
- 2-Chloro-5-methyl-cis-dienelactone <=> 2-Chloro-5-methylmaleylacetate. 2-Chloro-5-methyl-cis-dienelactone + H2O <=> 2-Chloro-5-methylmaleylacetate (R09222, EC 3.1.1.45). Catalysed by carboxymethylenebutenolidase: LG197_17325.
- Ethanol <=> Acetaldehyde. Ethanol + Ubiquinone <=> Acetaldehyde + Ubiquinol (R09479, EC 1.1.5.5). Catalysed by alcohol dehydrogenase (quinone), cytochrome c subunit: LG197_19910, LG197_21150.
- Methanesulfonic acid <=> Sulfite. Methanesulfonic acid + Reduced FMN + Oxygen <=> FMN + Sulfite + H2O + Formaldehyde (R10206, EC 1.14.14.34, 1.14.14.5). Catalysed by FMN reductase: ssuE (LG197_06280); alkanesulfonate monooxygenase: ssuD (LG197_06290).
- 3,24-Dioxocholest-4-en-26-oyl-CoA <=> 3-Oxochol-4-en-24-oyl-CoA. 3,24-Dioxocholest-4-en-26-oyl-CoA + CoA <=> 3-Oxochol-4-en-24-oyl-CoA + Propanoyl-CoA (R13467, EC 2.3.1.16). Catalysed by acetyl-CoA acyltransferase: fadA, LG197_15375.
- 3,22-Dioxochol-4-en-24-oyl-CoA <=> 3-Oxopregnene-20-carboxyl-CoA. 3,22-Dioxochol-4-en-24-oyl-CoA + CoA <=> 3-Oxopregnene-20-carboxyl-CoA + Acetyl-CoA (R13471, EC 2.3.1.16). Catalysed by acetyl-CoA acyltransferase: fadA, LG197_15375.
- 3-[(3aS,4S,5R,7aS)-5-Hydroxy-7a-methyl-1-oxooctahydro-1H-inden-4-yl]-3-oxopropanoyl-CoA <=> (3aS,4S,5R,7aS)-5-Hydroxy-7a-methyl-1-oxooctahydro-1H-indene-4-carboxyl-CoA + Acetyl-CoA. 3-[(3aS,4S,5R,7aS)-5-Hydroxy-7a-methyl-1-oxooctahydro-1H-inden-4-yl]-3-oxopropanoyl-CoA + CoA <=> (3aS,4S,5R,7aS)-5-Hydroxy-7a-methyl-1-oxooctahydro-1H-indene-4-carboxyl-CoA + Acetyl-CoA (R13479, EC 2.3.1.16). Catalysed by acetyl-CoA acyltransferase: fadA, LG197_15375.
- 9-Carboxy-6-methyl-3,7-dioxononanoyl-CoA <=> 7-Carboxy-4-methyl-5-oxoheptanoyl-CoA. 9-Carboxy-6-methyl-3,7-dioxononanoyl-CoA + CoA <=> 7-Carboxy-4-methyl-5-oxoheptanoyl-CoA + Acetyl-CoA (R13483, EC 2.3.1.16). Catalysed by acetyl-CoA acyltransferase: fadA, LG197_15375.
- Guanidine <=> Carboxyguanidine. ATP + Guanidine + HCO3- <=> ADP + Orthophosphate + Carboxyguanidine (R13626, EC 6.3.4.26). Catalysed by urea/guanidine carboxylase: LG197_16105.

This pathway is Microbial metabolism in diverse environments - Pseudomonas asiatica.
KEGG pathway pasi01120

Modules complete in this genome:
- Pentose phosphate pathway (Pentose phosphate cycle) (M00004)
- Pentose phosphate pathway, oxidative phase, glucose-6P => ribulose-5P (M00006)
- Pentose phosphate pathway, non-oxidative phase, fructose-6P => ribose-5P (M00007)
- Entner-Doudoroff pathway, glucose-6P => glyceraldehyde-3P + pyruvate (M00008)
- Assimilatory sulfate reduction, sulfate => H2S (M00176)
- Cumate degradation, p-cumate => 2-oxopent-4-enoate + 2-methylpropanoate (M00539)
- Benzene/toluene degradation, benzene => catechol / toluene => 3-methylcatechol (M00547)
- Cymene degradation, p-cymene => p-cumate (M00419)
- Benzoate degradation, benzoate => catechol / methylbenzoate => methylcatechol (M00551)
- Catechol ortho-cleavage, catechol => 3-oxoadipate (M00568)
- CAM (Crassulacean acid metabolism), dark (M00168)
- Reductive pentose phosphate cycle (Calvin cycle) (M00165)
- Lysine degradation, bacteria, L-lysine => glutarate => succinate/acetyl-CoA (M00957)
- Ectoine degradation, ectoine => aspartate (M00919)
- Methylcitrate cycle (M00982)
